A KEGG organism pathway
Organism: Luteipulveratus mongoliensis (Prokaryotes > Bacteria > Actinomycetota > Luteipulveratus) (part 2 of 8)
The steps and any description are KEGG's general ones. This genome's genes are matched to them by orthology.

Reaction sequence 10:
(1) Oxaloacetate <=> Phosphoenolpyruvate. GTP + Oxaloacetate <=> GDP + Phosphoenolpyruvate + CO2 (R00431, EC 4.1.1.32). Catalysed by phosphoenolpyruvate carboxykinase (GTP): VV02_24625. Alternatively: ITP + Oxaloacetate <=> IDP + Phosphoenolpyruvate + CO2 (R00726, EC 4.1.1.32). Catalysed by phosphoenolpyruvate carboxykinase (GTP): VV02_24625.
(2) Phosphoenolpyruvate <=> 2-Phospho-D-glycerate. Reaction R00658 (eno), as in step 9 of reaction sequence 6.
(3) 2-Phospho-D-glycerate <=> 3-Phospho-D-glycerate. Reaction R01518 (VV02_07275), as in step 8 of reaction sequence 6.
(4) 3-Phospho-D-glycerate <=> 3-Phospho-D-glyceroyl phosphate. Reaction R01512 (pgk), as in step 7 of reaction sequence 6.
(5) 3-Phospho-D-glyceroyl phosphate <=> D-Glyceraldehyde 3-phosphate. Reaction R01061 (VV02_14550), as in step 6 of reaction sequence 6.
(6) D-Glyceraldehyde 3-phosphate <=> Glycerone phosphate. Reaction R01015 (VV02_14560), as in step 5 of reaction sequence 6.
(7) Glycerone phosphate + D-Glyceraldehyde 3-phosphate <=> D-Fructose 1,6-bisphosphate. Reaction R01068 (VV02_02345, VV02_06210), as in step 4 of reaction sequence 6.
(8) D-Fructose 1,6-bisphosphate <=> D-Fructose 6-phosphate. D-Fructose 1,6-bisphosphate + H2O <=> D-Fructose 6-phosphate + Orthophosphate (R00762, EC 3.1.3.11). Catalysed by fructose-1,6-bisphosphatase II: VV02_20760.

Reaction sequence 11:
(1) ADP <=> dADP. dADP + Thioredoxin disulfide + H2O <=> Thioredoxin + ADP (R02017, EC 1.17.4.1). Catalysed by ribonucleoside-diphosphate reductase alpha chain: VV02_04470, VV02_17710; ribonucleoside-diphosphate reductase beta chain: VV02_04465.
(2) dADP <=> dATP. ATP + dADP <=> ADP + dATP (R01137, EC 2.7.4.6). Catalysed by nucleoside-diphosphate kinase: VV02_18375.
(3) New starting compound: GDP <=> dGDP. dGDP + Thioredoxin disulfide + H2O <=> GDP + Thioredoxin (R02019, EC 1.17.4.1). Catalysed by ribonucleoside-diphosphate reductase alpha chain: VV02_04470, VV02_17710; ribonucleoside-diphosphate reductase beta chain: VV02_04465.
(4) dGDP <=> dGTP. ATP + dGDP <=> ADP + dGTP (R01857, EC 2.7.4.6). Catalysed by nucleoside-diphosphate kinase: VV02_18375.
(5) New starting compound: CDP <=> dCDP. dCDP + Thioredoxin disulfide + H2O <=> Thioredoxin + CDP (R02024, EC 1.17.4.1). Catalysed by ribonucleoside-diphosphate reductase alpha chain: VV02_04470, VV02_17710; ribonucleoside-diphosphate reductase beta chain: VV02_04465.
(6) dCDP <=> dCTP. ATP + dCDP <=> ADP + dCTP (R02326, EC 2.7.4.6). Catalysed by nucleoside-diphosphate kinase: VV02_18375.
(7) New starting compound: UDP <=> dUDP. dUDP + Thioredoxin disulfide + H2O <=> Thioredoxin + UDP (R02018, EC 1.17.4.1). Catalysed by ribonucleoside-diphosphate reductase alpha chain: VV02_04470, VV02_17710; ribonucleoside-diphosphate reductase beta chain: VV02_04465.
(8) dUDP <=> dUTP. ATP + dUDP <=> ADP + dUTP (R02331, EC 2.7.4.6). Catalysed by nucleoside-diphosphate kinase: VV02_18375.

Reaction sequence 12:
(1) D-Fructose 6-phosphate <=> D-Glucosamine 6-phosphate. L-Glutamine + D-Fructose 6-phosphate <=> L-Glutamate + D-Glucosamine 6-phosphate (R00768, EC 2.6.1.16). Catalysed by glutamine---fructose-6-phosphate transaminase (isomerizing): VV02_04215, VV02_07920, VV02_09330, VV02_16615.
(2) D-Glucosamine 6-phosphate <=> alpha-D-Glucosamine 1-phosphate. alpha-D-Glucosamine 1-phosphate <=> D-Glucosamine 6-phosphate (R02060, EC 5.4.2.10). Catalysed by phosphoglucosamine mutase: VV02_20910.
(3) alpha-D-Glucosamine 1-phosphate <=> N-Acetyl-alpha-D-glucosamine 1-phosphate. Acetyl-CoA + alpha-D-Glucosamine 1-phosphate <=> CoA + N-Acetyl-alpha-D-glucosamine 1-phosphate (R05332, EC 2.3.1.157). Catalysed by bifunctional UDP-N-acetylglucosamine pyrophosphorylase / glucosamine-1-phosphate N-acetyltransferase: glmU (VV02_08700).
(4) N-Acetyl-alpha-D-glucosamine 1-phosphate <=> UDP-N-acetyl-alpha-D-glucosamine. UTP + N-Acetyl-alpha-D-glucosamine 1-phosphate <=> Diphosphate + UDP-N-acetyl-alpha-D-glucosamine (R00416, EC 2.7.7.23). Catalysed by bifunctional UDP-N-acetylglucosamine pyrophosphorylase / glucosamine-1-phosphate N-acetyltransferase: glmU.
(5) UDP-N-acetyl-alpha-D-glucosamine <=> UDP-N-acetyl-3-(1-carboxyvinyl)-D-glucosamine. Phosphoenolpyruvate + UDP-N-acetyl-alpha-D-glucosamine <=> UDP-N-acetyl-3-(1-carboxyvinyl)-D-glucosamine + Orthophosphate (R00660, EC 2.5.1.7). Catalysed by UDP-N-acetylglucosamine 1-carboxyvinyltransferase: VV02_16290.
(6) UDP-N-acetyl-3-(1-carboxyvinyl)-D-glucosamine <=> UDP-N-acetylmuramate. UDP-N-acetylmuramate + NAD+ <=> UDP-N-acetyl-3-(1-carboxyvinyl)-D-glucosamine + NADH + H+ (R03191, EC 1.3.1.98). Catalysed by UDP-N-acetylmuramate dehydrogenase: VV02_21605. Alternatively: UDP-N-acetylmuramate + NADP+ <=> UDP-N-acetyl-3-(1-carboxyvinyl)-D-glucosamine + NADPH + H+ (R03192, EC 1.3.1.98). Catalysed by UDP-N-acetylmuramate dehydrogenase: VV02_21605.

Reaction sequence 13:
(1) Acetyl-CoA + Oxaloacetate <=> Citrate. Reaction R00351 (VV02_17175, VV02_17185, VV02_20410), as in step 1 of reaction sequence 2.
(2) Citrate <=> cis-Aconitate. Reaction R01325 (acnA), as in step 2 of reaction sequence 2.
(3) cis-Aconitate <=> Isocitrate. Reaction R01900 (acnA), as in step 2 of reaction sequence 2.
(4) Isocitrate <=> Glyoxylate. Isocitrate <=> Succinate + Glyoxylate (R00479, EC 4.1.3.1). Catalysed by isocitrate/methylisocitrate lyase: VV02_11810.
(5) Acetyl-CoA + Glyoxylate <=> (S)-Malate. (S)-Malate + CoA <=> Acetyl-CoA + H2O + Glyoxylate (R00472, EC 2.3.3.9). Catalysed by malate synthase: VV02_11805, VV02_12785.
(6) (S)-Malate <=> Oxaloacetate. Reaction R00342 (VV02_09835), as in step 10 of reaction sequence 2.

Reaction sequence 14:
(1) L-Aspartate <=> 4-Phospho-L-aspartate. Reaction R00480 (VV02_23815), as in step 1 of reaction sequence 8.
(2) 4-Phospho-L-aspartate <=> L-Aspartate 4-semialdehyde. Reaction R02291 (VV02_23805, VV02_23810), as in step 2 of reaction sequence 8.
(3) L-Aspartate 4-semialdehyde <=> L-Homoserine. L-Homoserine + NAD+ <=> L-Aspartate 4-semialdehyde + NADH + H+ (R01773, EC 1.1.1.3). Catalysed by homoserine dehydrogenase: VV02_19635. Alternatively: L-Homoserine + NADP+ <=> L-Aspartate 4-semialdehyde + NADPH + H+ (R01775, EC 1.1.1.3). Catalysed by homoserine dehydrogenase: VV02_19635.
(4) L-Homoserine <=> O-Phospho-L-homoserine. ATP + L-Homoserine <=> ADP + O-Phospho-L-homoserine (R01771, EC 2.7.1.39). Catalysed by homoserine kinase: VV02_19625.
(5) O-Phospho-L-homoserine <=> L-Threonine. O-Phospho-L-homoserine + H2O <=> L-Threonine + Orthophosphate (R01466, EC 4.2.3.1). Catalysed by threonine synthase: VV02_19630.

Reaction sequence 15 (genes listed for only part of it):
(1) Geranylgeranyl diphosphate <=> Prephytoene diphosphate. 2 Geranylgeranyl diphosphate <=> Diphosphate + Prephytoene diphosphate (R02065, EC 2.5.1.32). Catalysed by 15-cis-phytoene synthase: VV02_16835.
(2) Prephytoene diphosphate <=> 15-cis-Phytoene. Prephytoene diphosphate <=> Diphosphate + 15-cis-Phytoene (R04218, EC 2.5.1.32). Catalysed by 15-cis-phytoene synthase: VV02_16835.
(3) 15-cis-Phytoene <=> 15,9'-dicis-Phytofluene. Reaction R09653. No gene is listed for this step.
(4) 15,9'-dicis-Phytofluene <=> 9,15,9'-tricis-zeta-Carotene. Reaction R09654. No gene is listed for this step.
(5) 9,15,9'-tricis-zeta-Carotene <=> 9,9'-dicis-zeta-Carotene. Reaction R09655. No gene is listed for this step.
(6) 9,9'-dicis-zeta-Carotene <=> 7,9,9'-tricis-Neurosporene. Reaction R09656. No gene is listed for this step.
(7) 7,9,9'-tricis-Neurosporene <=> 7,9,7',9'-tetracis-Lycopene. Reaction R09658. No gene is listed for this step.
(8) 7,9,7',9'-tetracis-Lycopene <=> Lycopene. Reaction R07512. No gene is listed for this step.
(9) From the product of step 2: 15-cis-Phytoene <=> all-trans-Phytofluene. 15-cis-Phytoene + Acceptor <=> all-trans-Phytofluene + Reduced acceptor (R09692, EC 1.3.99.28, 1.3.99.29, 1.3.99.31). Catalysed by phytoene desaturase: VV02_16830.
(10) all-trans-Phytofluene <=> all-trans-zeta-Carotene. all-trans-Phytofluene + Acceptor <=> all-trans-zeta-Carotene + Reduced acceptor (R04787, EC 1.3.99.28, 1.3.99.29, 1.3.99.31). Catalysed by phytoene desaturase: VV02_16830.
(11) all-trans-zeta-Carotene <=> all-trans-Neurosporene. all-trans-zeta-Carotene + Reduced acceptor + Oxygen <=> all-trans-Neurosporene + 2 H2O + Acceptor (R04798, EC 1.3.99.26, 1.3.99.28, 1.3.99.31). Catalysed by phytoene desaturase: VV02_16830.
(12) all-trans-Neurosporene <=> Lycopene. all-trans-Neurosporene + Reduced acceptor + Oxygen <=> Lycopene + Acceptor + 2 H2O (R04800, EC 1.3.99.26, 1.3.99.31). Catalysed by phytoene desaturase: VV02_16830.

Reaction sequence 16:
(1) UDP <=> dUDP. Reaction R02018 (VV02_04470, VV02_17710, VV02_04465), as in step 7 of reaction sequence 11.
(2) dUDP <=> dUTP. Reaction R02331 (VV02_18375), as in step 8 of reaction sequence 11.
(3) dUTP <=> dUMP. dUTP + H2O <=> dUMP + Diphosphate (R02100, EC 3.6.1.23). Catalysed by dUTP diphosphatase: VV02_16425.
(4) dUMP <=> dTMP. dUMP + 5,10-Methylenetetrahydrofolate <=> Dihydrofolate + dTMP (R02101, EC 2.1.1.45). Catalysed by thymidylate synthase: VV02_18245.
(5) dTMP <=> dTDP. ATP + dTMP <=> ADP + dTDP (R02094, EC 2.7.4.9). Catalysed by dTMP kinase: VV02_23320.
(6) dTDP <=> dTTP. ATP + dTDP <=> ADP + dTTP (R02093, EC 2.7.4.6). Catalysed by nucleoside-diphosphate kinase: VV02_18375.

Reaction sequence 17 (genes listed for only part of it):
(1) AMP <=> IMP. Reaction R00181. No gene is listed for this step.
(2) IMP <=> Inosine. IMP + H2O <=> Inosine + Orthophosphate (R01126, EC 3.1.3.5). Catalysed by 5'-nucleotidase: VV02_07160; 5'-nucleotidase: VV02_09975; 5'-nucleotidase / UDP-sugar diphosphatase: VV02_25005.
(3) From the substrate of step 1: AMP <=> Adenosine. AMP + H2O <=> Adenosine + Orthophosphate (R00183, EC 3.1.3.5). Catalysed by 5'-nucleotidase: VV02_07160; 5'-nucleotidase: VV02_09975; 5'-nucleotidase / UDP-sugar diphosphatase: VV02_25005.
(4) Adenosine <=> Inosine. Adenosine + H2O <=> Inosine + Ammonia (R01560, EC 3.5.4.4). Catalysed by adenosine deaminase: VV02_10120, VV02_21595, VV02_24200; purine-nucleoside/S-methyl-5'-thioadenosine phosphorylase / adenosine deaminase: VV02_17355.
(5) Inosine <=> Hypoxanthine. Inosine + Orthophosphate <=> Hypoxanthine + alpha-D-Ribose 1-phosphate (R01863, EC 2.4.2.1). Catalysed by purine-nucleoside phosphorylase: VV02_10265; purine-nucleoside/S-methyl-5'-thioadenosine phosphorylase / adenosine deaminase: VV02_17355.
(6) Hypoxanthine <=> Xanthine. Hypoxanthine + NAD+ + H2O <=> Xanthine + NADH + H+ (R01768, EC 1.17.1.4). Catalysed by xanthine dehydrogenase small subunit: VV02_14900; xanthine dehydrogenase large subunit: VV02_14905.
(7) Xanthine <=> Urate. Xanthine + NAD+ + H2O <=> Urate + NADH + H+ (R02103, EC 1.17.1.4). Catalysed by xanthine dehydrogenase small subunit: VV02_14900; xanthine dehydrogenase large subunit: VV02_14905.

Reaction sequence 18:
(1) L-Glutamate <=> N-Acetyl-L-glutamate. Acetyl-CoA + L-Glutamate <=> CoA + N-Acetyl-L-glutamate (R00259, EC 2.3.1.1). Catalysed by amino-acid N-acetyltransferase: VV02_22835; glutamate N-acetyltransferase / amino-acid N-acetyltransferase: VV02_13700; N-acetylglutamate synthase: VV02_20425.
(2) N-Acetyl-L-glutamate <=> N-Acetyl-L-glutamate 5-phosphate. ATP + N-Acetyl-L-glutamate <=> ADP + N-Acetyl-L-glutamate 5-phosphate (R02649, EC 2.7.2.8). Catalysed by acetylglutamate kinase: VV02_13705.
(3) N-Acetyl-L-glutamate 5-phosphate <=> N-Acetyl-L-glutamate 5-semialdehyde. N-Acetyl-L-glutamate 5-semialdehyde + Orthophosphate + NADP+ <=> N-Acetyl-L-glutamate 5-phosphate + NADPH + H+ (R03443, EC 1.2.1.38). Catalysed by N-acetyl-gamma-glutamyl-phosphate reductase: VV02_13695.
(4) N-Acetyl-L-glutamate 5-semialdehyde <=> N-Acetylornithine. N-Acetylornithine + 2-Oxoglutarate <=> N-Acetyl-L-glutamate 5-semialdehyde + L-Glutamate (R02283, EC 2.6.1.11). Catalysed by acetylornithine/N-succinyldiaminopimelate aminotransferase: argD.
(5) N-Acetylornithine <=> L-Ornithine. N-Acetylornithine + L-Glutamate <=> L-Ornithine + N-Acetyl-L-glutamate (R02282, EC 2.3.1.35). Catalysed by glutamate N-acetyltransferase / amino-acid N-acetyltransferase: VV02_13700.

Reaction sequence 19:
(1) IMP <=> Xanthosine 5'-phosphate. IMP + NAD+ + H2O <=> Xanthosine 5'-phosphate + NADH + H+ (R01130, EC 1.1.1.205). Catalysed by IMP dehydrogenase: VV02_09485, VV02_09565.
(2) Xanthosine 5'-phosphate <=> GMP. ATP + Xanthosine 5'-phosphate + Ammonia <=> AMP + Diphosphate + GMP (R01230, EC 6.3.5.2). Catalysed by GMP synthase (glutamine-hydrolysing): guaA (VV02_09605). Alternatively: ATP + Xanthosine 5'-phosphate + L-Glutamine + H2O <=> AMP + Diphosphate + GMP + L-Glutamate (R01231, EC 6.3.5.2). Catalysed by GMP synthase (glutamine-hydrolysing): guaA.
(3) GMP <=> GDP. ATP + GMP <=> ADP + GDP (R00332, EC 2.7.4.8). Catalysed by guanylate kinase: VV02_14040.
(4) GDP <=> GTP. ATP + GDP <=> ADP + GTP (R00330, EC 2.7.4.6). Catalysed by nucleoside-diphosphate kinase: VV02_18375.

Reaction sequence 20:
(1) UMP <=> UDP. ATP + UMP <=> ADP + UDP (R00158, EC 2.7.4.22). Catalysed by uridylate kinase: pyrH (VV02_11975).
(2) UDP <=> UTP. ATP + UDP <=> ADP + UTP (R00156, EC 2.7.4.6). Catalysed by nucleoside-diphosphate kinase: VV02_18375.
(3) UTP <=> CTP. ATP + UTP + Ammonia <=> ADP + Orthophosphate + CTP (R00571, EC 6.3.4.2). Catalysed by CTP synthase: VV02_13820. Alternatively: ATP + UTP + L-Glutamine + H2O <=> ADP + Orthophosphate + CTP + L-Glutamate (R00573, EC 6.3.4.2). Catalysed by CTP synthase: VV02_13820.
(4) CTP <=> CDP. ATP + CDP <=> ADP + CTP (R00570, EC 2.7.4.6). Catalysed by nucleoside-diphosphate kinase: VV02_18375.

Reaction sequence 21:
(1) L-Aspartate <=> 4-Phospho-L-aspartate. Reaction R00480 (VV02_23815), as in step 1 of reaction sequence 8.
(2) 4-Phospho-L-aspartate <=> L-Aspartate 4-semialdehyde. Reaction R02291 (VV02_23805, VV02_23810), as in step 2 of reaction sequence 8.
(3) L-Aspartate 4-semialdehyde <=> L-2,4-Diaminobutanoate. L-Glutamate + L-Aspartate 4-semialdehyde <=> 2-Oxoglutarate + L-2,4-Diaminobutanoate (R06977, EC 2.6.1.76). Catalysed by diaminobutyrate-2-oxoglutarate transaminase: VV02_20570.
(4) L-2,4-Diaminobutanoate <=> N(gamma)-Acetyldiaminobutyrate. L-2,4-Diaminobutanoate + Acetyl-CoA <=> N(gamma)-Acetyldiaminobutyrate + CoA (R06978, EC 2.3.1.178). Catalysed by L-2,4-diaminobutyric acid acetyltransferase: VV02_20565.
(5) N(gamma)-Acetyldiaminobutyrate <=> Ectoine. N(gamma)-Acetyldiaminobutyrate <=> H2O + Ectoine (R06979, EC 4.2.1.108). Catalysed by L-ectoine synthase: ectC (VV02_20575).

Reaction sequence 22:
(1) L-Aspartate <=> Iminoaspartate. L-Aspartate + Oxygen <=> Iminoaspartate + Hydrogen peroxide (R00481, EC 1.4.3.16). Catalysed by L-aspartate oxidase: VV02_19725.
(2) Iminoaspartate <=> Quinolinate. Quinolinate + 2 H2O + Orthophosphate <=> Iminoaspartate + Glycerone phosphate (R04292, EC 2.5.1.72). Catalysed by quinolinate synthase: VV02_19720.
(3) Quinolinate <=> Nicotinate D-ribonucleotide. Nicotinate D-ribonucleotide + Diphosphate + CO2 <=> Quinolinate + 5-Phospho-alpha-D-ribose 1-diphosphate (R03348, EC 2.4.2.19). Catalysed by nicotinate-nucleotide pyrophosphorylase (carboxylating): VV02_19730.
(4) Nicotinate D-ribonucleotide <=> Deamino-NAD+. ATP + Nicotinate D-ribonucleotide <=> Diphosphate + Deamino-NAD+ (R03005, EC 2.7.7.18). Catalysed by nicotinate-nucleotide adenylyltransferase: VV02_12570.
(5) Deamino-NAD+ <=> NAD+. ATP + Deamino-NAD+ + L-Glutamine + H2O <=> AMP + Diphosphate + NAD+ + L-Glutamate (R00257, EC 6.3.5.1). Catalysed by NAD+ synthase (glutamine-hydrolysing): nadE (VV02_04010).

Reaction sequence 23:
(1) L-Valine <=> 3-Methyl-2-oxobutanoic acid. Reaction R01214 (VV02_14995, VV02_18925), as in step 5 of reaction sequence 4.
(2) 3-Methyl-2-oxobutanoic acid <=> 2-Dehydropantoate. 5,10-Methylenetetrahydrofolate + 3-Methyl-2-oxobutanoic acid + H2O <=> Tetrahydrofolate + 2-Dehydropantoate (R01226, EC 2.1.2.11). Catalysed by 3-methyl-2-oxobutanoate hydroxymethyltransferase: VV02_01095.
(3) 2-Dehydropantoate <=> (R)-Pantoate. (R)-Pantoate + NADP+ <=> 2-Dehydropantoate + NADPH + H+ (R02472, EC 1.1.1.169). Catalysed by 2-dehydropantoate 2-reductase: VV02_18870.
(4) New starting compound: L-Aspartate <=> beta-Alanine. L-Aspartate <=> beta-Alanine + CO2 (R00489, EC 4.1.1.11). Catalysed by aspartate 1-decarboxylase: VV02_20585.
(5) (R)-Pantoate + beta-Alanine <=> Pantothenate. ATP + (R)-Pantoate + beta-Alanine <=> AMP + Diphosphate + Pantothenate (R02473, EC 6.3.2.1). Catalysed by pantoate--beta-alanine ligase: VV02_01100.

Reaction sequence 24:
(1) Pantothenate <=> D-4'-Phosphopantothenate. ATP + Pantothenate <=> ADP + D-4'-Phosphopantothenate (R03018, EC 2.7.1.33). Catalysed by type I pantothenate kinase: VV02_09325.
(2) D-4'-Phosphopantothenate <=> (R)-4'-Phosphopantothenoyl-L-cysteine. CTP + D-4'-Phosphopantothenate + L-Cysteine <=> CMP + Diphosphate + (R)-4'-Phosphopantothenoyl-L-cysteine (R04231, EC 6.3.2.5). Catalysed by phosphopantothenoylcysteine decarboxylase / phosphopantothenate---cysteine ligase: VV02_14050.
(3) (R)-4'-Phosphopantothenoyl-L-cysteine <=> Pantetheine 4'-phosphate. (R)-4'-Phosphopantothenoyl-L-cysteine <=> Pantetheine 4'-phosphate + CO2 (R03269, EC 4.1.1.36). Catalysed by phosphopantothenoylcysteine decarboxylase / phosphopantothenate---cysteine ligase: VV02_14050.
(4) Pantetheine 4'-phosphate <=> Dephospho-CoA. ATP + Pantetheine 4'-phosphate <=> Diphosphate + Dephospho-CoA (R03035, EC 2.7.7.3). Catalysed by pantetheine-phosphate adenylyltransferase: VV02_11630.
(5) Dephospho-CoA <=> CoA. ATP + Dephospho-CoA <=> ADP + CoA (R00130, EC 2.7.1.24). Catalysed by dephospho-CoA kinase: VV02_14460.

Reaction sequence 25:
(1) L-Glutamate + L-Cysteine <=> gamma-L-Glutamyl-L-cysteine. ATP + L-Glutamate + L-Cysteine <=> ADP + Orthophosphate + gamma-L-Glutamyl-L-cysteine (R00894, EC 6.3.2.2). Catalysed by glutamate---cysteine ligase: VV02_12400.
(2) New starting compound: L-Histidine <=> Hercynine. L-Histidine + 3 S-Adenosyl-L-methionine + H+ <=> Hercynine + 3 S-Adenosyl-L-homocysteine (R01169, EC 2.1.1.44). Catalysed by L-histidine Nalpha-methyltransferase: VV02_12415.
(3) gamma-L-Glutamyl-L-cysteine + Hercynine <=> gamma-L-Glutamyl-S-(hercyn-2-yl)-L-cysteine S-oxide. Hercynine + gamma-L-Glutamyl-L-cysteine + Oxygen <=> gamma-L-Glutamyl-S-(hercyn-2-yl)-L-cysteine S-oxide + H2O (R11013, EC 1.14.99.50). Catalysed by gamma-glutamyl hercynylcysteine S-oxide synthase: VV02_12405.
(4) gamma-L-Glutamyl-S-(hercyn-2-yl)-L-cysteine S-oxide <=> S-(Hercyn-2-yl)-L-cysteine S-oxide. gamma-L-Glutamyl-S-(hercyn-2-yl)-L-cysteine S-oxide + H2O <=> S-(Hercyn-2-yl)-L-cysteine S-oxide + L-Glutamate (R11021, EC 3.5.1.118). Catalysed by gamma-glutamyl hercynylcysteine S-oxide hydrolase: VV02_12410.
(5) S-(Hercyn-2-yl)-L-cysteine S-oxide <=> Ergothioneine. S-(Hercyn-2-yl)-L-cysteine S-oxide + Reduced acceptor <=> Ergothioneine + Pyruvate + Ammonia + Acceptor (R11023, EC 4.4.1.36). Catalysed by hercynylcysteine S-oxide lyase: VV02_12395.

Reaction sequence 26:
(1) L-Methionine <=> S-Adenosyl-L-methionine. Orthophosphate + Diphosphate + S-Adenosyl-L-methionine <=> ATP + L-Methionine + H2O (R00177, EC 2.5.1.6). Catalysed by S-adenosylmethionine synthetase: VV02_14055.
(2) S-Adenosyl-L-methionine <=> S-Adenosyl-L-homocysteine. S-Adenosyl-L-methionine + DNA cytosine <=> S-Adenosyl-L-homocysteine + 5-Methylcytosine in DNA (R04858, EC 2.1.1.37). Catalysed by DNA (cytosine-5)-methyltransferase 1: VV02_02165, VV02_07765.
(3) S-Adenosyl-L-homocysteine <=> L-Homocysteine. S-Adenosyl-L-homocysteine + H2O <=> Adenosine + L-Homocysteine (R00192, EC 3.13.2.1). Catalysed by adenosylhomocysteinase: VV02_10765, VV02_24195.
(4) L-Serine + L-Homocysteine <=> L-Cystathionine. L-Serine + L-Homocysteine <=> L-Cystathionine + H2O (R01290, EC 4.2.1.22). Catalysed by cystathionine beta-synthase: VV02_09000.

Reaction sequence 27:
(1) IMP <=> N6-(1,2-Dicarboxyethyl)-AMP. GTP + IMP + L-Aspartate <=> GDP + Orthophosphate + N6-(1,2-Dicarboxyethyl)-AMP (R01135, EC 6.3.4.4). Catalysed by adenylosuccinate synthase: VV02_06230.
(2) N6-(1,2-Dicarboxyethyl)-AMP <=> AMP. N6-(1,2-Dicarboxyethyl)-AMP <=> Fumarate + AMP (R01083, EC 4.3.2.2). Catalysed by adenylosuccinate lyase: VV02_25560.
(3) AMP <=> ADP. ATP + AMP <=> 2 ADP (R00127, EC 2.7.4.3). Catalysed by adenylate kinase: VV02_21050, VV02_24055.
(4) ADP <=> ATP. ATP + NDP <=> ADP + Nucleoside triphosphate (R00331, EC 2.7.4.6). Catalysed by nucleoside-diphosphate kinase: VV02_18375.

Reaction sequence 28:
(1) Sulfate <=> Adenylyl sulfate. ATP + Sulfate <=> Diphosphate + Adenylyl sulfate (R00529, EC 2.7.7.4). Catalysed by sulfate adenylyltransferase subunit 1: VV02_12370; sulfate adenylyltransferase subunit 2: VV02_12365.
(2) Adenylyl sulfate <=> 3'-Phosphoadenylyl sulfate. ATP + Adenylyl sulfate <=> ADP + 3'-Phosphoadenylyl sulfate (R00509, EC 2.7.1.25). Catalysed by adenylylsulfate kinase: VV02_12360.
(3) 3'-Phosphoadenylyl sulfate <=> Sulfite. Thioredoxin + 3'-Phosphoadenylyl sulfate <=> Thioredoxin disulfide + Sulfite + Adenosine 3',5'-bisphosphate (R02021, EC 1.8.4.8). Catalysed by phosphoadenosine phosphosulfate reductase: VV02_12355.
(4) Sulfite <=> Hydrogen sulfide. Hydrogen sulfide + 6 Oxidized ferredoxin + 3 H2O <=> Sulfite + 6 Reduced ferredoxin + 6 H+ (R00859, EC 1.8.7.1). Catalysed by sulfite reductase (ferredoxin): VV02_12350.

Reaction sequence 29:
(1) alpha-D-Glucose <=> alpha-D-Glucose 6-phosphate. Reaction R01786 (VV02_02355, VV02_16890, VV02_16895), as in step 1 of reaction sequence 6. Alternatively: Reaction R02189 (VV02_13465), as in step 1 of reaction sequence 6.
(2) alpha-D-Glucose 6-phosphate <=> D-Glucose 1-phosphate. D-Glucose 1-phosphate <=> alpha-D-Glucose 6-phosphate (R00959, EC 5.4.2.2). Catalysed by phosphoglucomutase: VV02_19270.
(3) D-Glucose 1-phosphate <=> UDP-glucose. UTP + D-Glucose 1-phosphate <=> Diphosphate + UDP-glucose (R00289, EC 2.7.7.9). Catalysed by UTP--glucose-1-phosphate uridylyltransferase: VV02_08415.

Reaction sequence 30:
(1) Choline <=> Betaine aldehyde. Choline + Oxygen <=> Betaine aldehyde + Hydrogen peroxide (R01022, EC 1.1.3.17). Catalysed by choline oxidase: VV02_21505.
(2) Betaine aldehyde <=> Betaine. Betaine aldehyde + NAD+ + H2O <=> Betaine + NADH + 2 H+ (R02565, EC 1.2.1.8). Catalysed by betaine-aldehyde dehydrogenase: VV02_12100, VV02_21495. Alternatively: Betaine aldehyde + NADP+ + H2O <=> Betaine + NADPH + 2 H+ (R02566, EC 1.2.1.8). Catalysed by betaine-aldehyde dehydrogenase: VV02_12100, VV02_21495. Alternatively: Betaine aldehyde + Oxygen + H2O <=> Betaine + Hydrogen peroxide (R08211, EC 1.1.3.17). Catalysed by choline oxidase: VV02_21505.

Reaction sequence 31:
(1) Glycine + Lipoylprotein <=> [Protein]-S8-aminomethyldihydrolipoyllysine + CO2 (R03425, EC 1.4.4.2). Catalysed by glycine cleavage system P protein (glycine dehydrogenase): VV02_15480.
(2) [Protein]-S8-aminomethyldihydrolipoyllysine + Tetrahydrofolate <=> Dihydrolipoylprotein + 5,10-Methylenetetrahydrofolate + Ammonia (R04125, EC 2.1.2.10). Catalysed by glycine cleavage system T protein (aminomethyltransferase): VV02_17140.
(3) Dihydrolipoylprotein <=> Lipoylprotein. Dihydrolipoylprotein + NAD+ <=> Lipoylprotein + NADH + H+ (R03815, EC 1.8.1.4). Catalysed by dihydrolipoyl dehydrogenase: VV02_13565, VV02_17155.
(4) From the substrate of step 2: Glycine + Tetrahydrofolate <=> Ammonia + 5,10-Methylenetetrahydrofolate. Glycine + Tetrahydrofolate + NAD+ <=> 5,10-Methylenetetrahydrofolate + Ammonia + CO2 + NADH + H+ (R01221, EC 1.4.1.27). Catalysed by glycine cleavage system P protein (glycine dehydrogenase): VV02_15480; dihydrolipoyl dehydrogenase: VV02_13565, VV02_17155; glycine cleavage system T protein (aminomethyltransferase): VV02_17140; glycine cleavage system H protein: VV02_15455.

Reaction sequence 32:
(1) D-Galactose <=> alpha-D-Galactose (R10619, EC 5.1.3.3). Catalysed by aldose 1-epimerase: VV02_22205.
(2) alpha-D-Galactose <=> alpha-D-Galactose 1-phosphate. ATP + alpha-D-Galactose <=> ADP + alpha-D-Galactose 1-phosphate (R01092, EC 2.7.1.6). Catalysed by galactokinase: VV02_25500.
(3) alpha-D-Galactose 1-phosphate + UDP-glucose <=> UDP-alpha-D-galactose + D-Glucose 1-phosphate. UDP-glucose + alpha-D-Galactose 1-phosphate <=> D-Glucose 1-phosphate + UDP-alpha-D-galactose (R00955, EC 2.7.7.12). Catalysed by UDPglucose--hexose-1-phosphate uridylyltransferase: VV02_25495.
(4) UDP-alpha-D-galactose <=> UDP-glucose. UDP-glucose <=> UDP-alpha-D-galactose (R00291, EC 5.1.3.2). Catalysed by UDP-glucose 4-epimerase: VV02_22575, VV02_25320.

Reaction sequence 33:
(1) 3-Methyl-2-oxobutanoic acid + Acetyl-CoA <=> alpha-Isopropylmalate. alpha-Isopropylmalate + CoA <=> Acetyl-CoA + 3-Methyl-2-oxobutanoic acid + H2O (R01213, EC 2.3.3.13). Catalysed by 2-isopropylmalate synthase: VV02_12995, VV02_18910.
(2) alpha-Isopropylmalate => (2R,3S)-3-Isopropylmalate. alpha-Isopropylmalate <=> 2-Isopropylmaleate + H2O (R03968, EC 4.2.1.33). Catalysed by 3-isopropylmalate/(R)-2-methylmalate dehydratase large subunit: VV02_11515; 3-isopropylmalate/(R)-2-methylmalate dehydratase small subunit: VV02_11520. Then: (2R,3S)-3-Isopropylmalate <=> 2-Isopropylmaleate + H2O (R04001, EC 4.2.1.33). Catalysed by 3-isopropylmalate/(R)-2-methylmalate dehydratase large subunit: VV02_11515; 3-isopropylmalate/(R)-2-methylmalate dehydratase small subunit: VV02_11520.
(3) (2R,3S)-3-Isopropylmalate <=> 4-Methyl-2-oxopentanoate. (2R,3S)-3-Isopropylmalate + NAD+ <=> (2S)-2-Isopropyl-3-oxosuccinate + NADH + H+ (R04426, EC 1.1.1.85). Catalysed by 3-isopropylmalate dehydrogenase: VV02_18930. Then: 4-Methyl-2-oxopentanoate + CO2 <=> (2S)-2-Isopropyl-3-oxosuccinate (R01652). Non-enzymatic.

Reaction sequence 34 (genes listed for only part of it):
(1) Acetyl-CoA <=> Malonyl-CoA. ATP + Acetyl-CoA + HCO3- <=> ADP + Orthophosphate + Malonyl-CoA (R00742, EC 6.4.1.2). Catalysed by acetyl-CoA/propionyl-CoA/long-chain acyl-CoA carboxylase, biotin carboxylase, biotin carboxyl carrier protein: VV02_05805, VV02_10300; acetyl-CoA/propionyl-CoA carboxylase carboxyl transferase subunit: VV02_13285.
(2) Malonyl-CoA <=> Malonyl-[acyl-carrier protein]. Malonyl-CoA + Acyl-carrier protein <=> CoA + Malonyl-[acyl-carrier protein] (R01626, EC 2.3.1.39). Catalysed by [acyl-carrier-protein] S-malonyltransferase: VV02_13305.
(3) From the substrate of step 1: Acetyl-CoA <=> Acetyl-[acyl-carrier protein]. Reaction R01624. No gene is listed for this step.
(4) Acetyl-[acyl-carrier protein] + Malonyl-[acyl-carrier protein] <=> Acetoacetyl-[acp]. Acetyl-[acyl-carrier protein] + Malonyl-[acyl-carrier protein] <=> Acetoacetyl-[acp] + CO2 + Acyl-carrier protein (R04355, EC 2.3.1.179). Catalysed by 3-oxoacyl-[acyl-carrier-protein] synthase II: VV02_13290.
  Alternative to steps 3-4: Acetyl-CoA + Malonyl-[acyl-carrier protein] <=> Acetoacetyl-[acp]. Acetyl-CoA + Malonyl-[acyl-carrier protein] <=> Acetoacetyl-[acp] + CoA + CO2 (R10707, EC 2.3.1.180). Catalysed by 3-oxoacyl-[acyl-carrier-protein] synthase III: VV02_05860, VV02_13300.

Reaction sequence 35:
(1) D-Glucose 1-phosphate <=> dTDP-glucose. dTTP + D-Glucose 1-phosphate <=> Diphosphate + dTDP-glucose (R02328, EC 2.7.7.24). Catalysed by glucose-1-phosphate thymidylyltransferase: VV02_21400.
(2) dTDP-glucose <=> dTDP-4-oxo-6-deoxy-D-glucose. dTDP-glucose <=> dTDP-4-oxo-6-deoxy-D-glucose + H2O (R06513, EC 4.2.1.46). Catalysed by dTDP-glucose 4,6-dehydratase: VV02_14435, VV02_21405.
(3) dTDP-4-oxo-6-deoxy-D-glucose <=> dTDP-4-dehydro-beta-L-rhamnose (R06514, EC 5.1.3.13). Catalysed by dTDP-4-dehydrorhamnose 3,5-epimerase: VV02_21395.
(4) dTDP-4-dehydro-beta-L-rhamnose <=> dTDP-L-rhamnose. dTDP-L-rhamnose + NADP+ <=> dTDP-4-dehydro-beta-L-rhamnose + NADPH + H+ (R02777, EC 1.1.1.133). Catalysed by dTDP-4-dehydrorhamnose reductase: VV02_21410.

Reaction sequence 36:
(1) Octanoyl-[acp] <=> [Lipoyl-carrier protein E2]-N6-octanoyl-L-lysine. Octanoyl-[acp] + Lipoyl-carrier protein E2 <=> [Lipoyl-carrier protein E2]-N6-octanoyl-L-lysine + Acyl-carrier protein (R12427, EC 2.3.1.181). Catalysed by lipoyl(octanoyl) transferase: VV02_17200.
(2) [Lipoyl-carrier protein E2]-N6-octanoyl-L-lysine <=> Enzyme N6-(dihydrolipoyl)lysine. [Lipoyl-carrier protein E2]-N6-octanoyl-L-lysine + [Fe-S] cluster scaffold protein carrying a [4Fe-4S]2+ cluster + 2 S-Adenosyl-L-methionine + 2 Reduced [2Fe-2S] ferredoxin + 8 H+ <=> Enzyme N6-(dihydrolipoyl)lysine + [Fe-S] cluster scaffold protein + 2 Hydrogen sulfide + 4 Fe2+ + 2 L-Methionine + 2 5'-Deoxyadenosine + 2 Oxidized [2Fe-2S] ferredoxin (R12423, EC 2.8.1.8). Catalysed by lipoyl synthase: VV02_17205.
(3) From the substrate of step 1: Octanoyl-[acp] <=> [Glycine cleavage system H]-N6-octanoyl-L-lysine. Octanoyl-[acp] + Glycine cleavage system H <=> [Glycine cleavage system H]-N6-octanoyl-L-lysine + Acyl-carrier protein (R12428, EC 2.3.1.181). Catalysed by lipoyl(octanoyl) transferase: VV02_17200.
(4) [Glycine cleavage system H]-N6-octanoyl-L-lysine <=> Dihydrolipoylprotein. [Glycine cleavage system H]-N6-octanoyl-L-lysine + [Fe-S] cluster scaffold protein carrying a [4Fe-4S]2+ cluster + 2 S-Adenosyl-L-methionine + 2 Reduced [2Fe-2S] ferredoxin + 8 H+ <=> Dihydrolipoylprotein + [Fe-S] cluster scaffold protein + 2 Hydrogen sulfide + 4 Fe2+ + 2 L-Methionine + 2 5'-Deoxyadenosine + 2 Oxidized [2Fe-2S] ferredoxin (R12424, EC 2.8.1.8). Catalysed by lipoyl synthase: VV02_17205.

Reaction sequence 37:
(1) GMP <=> Guanosine. GMP + H2O <=> Guanosine + Orthophosphate (R01227, EC 3.1.3.5). Catalysed by 5'-nucleotidase: VV02_07160; 5'-nucleotidase: VV02_09975; 5'-nucleotidase / UDP-sugar diphosphatase: VV02_25005.
(2) Guanosine <=> Guanine. Guanosine + Orthophosphate <=> Guanine + alpha-D-Ribose 1-phosphate (R02147, EC 2.4.2.1). Catalysed by purine-nucleoside phosphorylase: VV02_10265; purine-nucleoside/S-methyl-5'-thioadenosine phosphorylase / adenosine deaminase: VV02_17355.
(3) Guanine <=> Xanthine. Guanine + H2O <=> Xanthine + Ammonia (R01676, EC 3.5.4.3). Catalysed by guanine deaminase: VV02_14915.
(4) Xanthine <=> Urate. Reaction R02103 (VV02_14900, VV02_14905), as in step 7 of reaction sequence 17.

Reaction sequence 38:
(1) L-Glutamate <=> L-Glutamyl 5-phosphate. ATP + L-Glutamate <=> ADP + L-Glutamyl 5-phosphate (R00239, EC 2.7.2.11). Catalysed by glutamate 5-kinase: VV02_12540.

Name of this pathway: Metabolic pathways - Luteipulveratus mongoliensis
KEGG pathway lmoi01100
